Cardiolipin Biosynthesis CL(18:1(9Z)/16:1(9Z)/20:5(5Z,8Z,11Z,14Z,17Z)/20:3(11Z,14Z,17Z)) (PW216058)

Organism: Homo sapiens
Category: Metabolic

Reactions among these elements
1. Dihydroxyacetone phosphate + NADH => Glycerol 3-phosphate + NAD; catalyst: Glycerol-3-phosphate dehydrogenase [NAD(+)], cytoplasmic (GPD1)
2. Oleoyl-CoA + Glycerol 3-phosphate => Coenzyme A + LysoPA(18:1(9Z)/0:0); catalyst: Glycerol-3-phosphate acyltransferase (GPAM), glycerol-3-phosphate acyltransferase
3. LysoPA(18:1(9Z)/0:0) + Palmitoleyl-CoA => PA(18:1(9Z)/16:1(9Z)) + Coenzyme A; catalyst: 1-Acyl-sn-glycerol-3-phosphate acyltransferase epsilon (AGPAT5)
4. Cytidine triphosphate + PA(18:1(9Z)/16:1(9Z)) => Pyrophosphate + CDP-DG(18:1(9Z)/16:1(9Z)); catalyst: Phosphatidate cytidylyltransferase 2 (CDS2)
5. CDP-DG(18:1(9Z)/16:1(9Z)) + Glycerol 3-phosphate => PGP(18:1(9Z)/16:1(9Z)) + Cytidine monophosphate; catalyst: CDP-diacylglycerol--glycerol-3-phosphate 3-phosphatidyltransferase, mitochondrial (PGS1)

Proteins
Glycerol-3-phosphate dehydrogenase [NAD(+)], cytoplasmic (GPD1, P21695); 1-Acyl-sn-glycerol-3-phosphate acyltransferase epsilon (AGPAT5, Q9NUQ2); Phosphatidate cytidylyltransferase 2 (CDS2, O95674); CDP-diacylglycerol--glycerol-3-phosphate 3-phosphatidyltransferase, mitochondrial (PGS1, Q32NB8); Phosphatidylglycerophosphatase and protein-tyrosine phosphatase 1 (PTPMT1, Q8WUK0); Cardiolipin synthase (CRLS1, Q9UJA2); Glycerol-3-phosphate acyltransferase

Genes in the diagram
GPAM

Metabolites
CDP-DG(18:1(9Z)/16:1(9Z)); Coenzyme A; Cytidine monophosphate; Cytidine triphosphate; Dihydroxyacetone phosphate; Glycerol 3-phosphate; Hydrogen Ion; LysoPA(18:1(9Z)/0:0); NAD; NADH; Oleoyl-CoA; PA(18:1(9Z)/16:1(9Z)); Palmitoleyl-CoA; PG(16:0/16:0); PGP(18:1(9Z)/16:1(9Z)); Phosphate; Pyrophosphate; Water

Description
Cardiolipin (CL) is an important component of the inner mitochondrial membrane where it constitutes about 20% of the total lipid composition. It is essential for the optimal function of numerous enzymes that are involved in mitochondrial energy metabolism (Wikipedia). Cardiolipin biosynthesis occurs mainly in the mitochondria, but there also exists an alternative synthesis route for CDP-diacylglycerol that takes place in the endoplasmic reticulum. This second route may supplement this pathway. All membrane-localized enzymes are coloured dark green in the image. First, dihydroxyacetone phosphate (or glycerone phosphate) from glycolysis is used by the cytosolic enzyme glycerol-3-phosphate dehydrogenase [NAD(+)] to synthesize sn-glycerol 3-phosphate. Second, the mitochondrial outer membrane enzyme glycerol-3-phosphate acyltransferase esterifies an acyl-group to the sn-1 position of sn-glycerol 3-phosphate to form 1-acyl-sn-glycerol 3-phosphate (lysophosphatidic acid or LPA). Third, the enzyme 1-acyl-sn-glycerol-3-phosphate acyltransferase converts LPA into phosphatidic acid (PA or 1,2-diacyl-sn-glycerol 3-phosphate) by esterifying an acyl-group to the sn-2 position of the glycerol backbone. PA is then transferred to the inner mitochondrial membrane to continue cardiolipin synthesis. Fourth, magnesium-dependent phosphatidate cytidylyltransferase catalyzes the conversion of PA into CDP-diacylglycerol. Fifth, CDP-diacylglycerol--glycerol-3-phosphate 3-phosphatidyltransferase synthesizes phosphatidylglycerophosphate (PGP). Sixth, phosphatidylglycerophosphatase and protein-tyrosine phosphatase dephosphorylates PGP to form phosphatidylglycerol (PG). Last, cardiolipin synthase catalyzes the synthesis of cardiolipin by transferring a phosphatidyl group from a second CDP-diacylglycerol to PG. It requires a divalent metal cation cofactor.

References
PMID 16678169, PMID 21173190, PMID 22409430, PMID 18238778, PMID 16460752